A KEGG organism pathway
Organism: Helicobacter pylori 51 (Prokaryotes > Bacteria > Campylobacterota > Helicobacter)
The steps and any description are KEGG's general ones. This genome's genes are matched to them by orthology.

## Reactions
- Ammonia => L-Glutamine. ATP + L-Glutamate + Ammonia <=> ADP + Orthophosphate + L-Glutamine (R00253, EC 6.3.1.2). Catalysed by glutamine synthetase: glnA (KHP_0806).
- L-Glutamine => Carbamoyl phosphate. 2 ATP + L-Glutamine + HCO3- + H2O <=> 2 ADP + Orthophosphate + L-Glutamate + Carbamoyl phosphate (R00575, EC 6.3.5.5). Catalysed by carbamoyl-phosphate synthase large subunit: carB (KHP_0857); carbamoyl-phosphate synthase small subunit: pyrAa (KHP_1133).
- L-Arginine => L-Ornithine + Urea. L-Arginine + H2O <=> L-Ornithine + Urea (R00551, EC 3.5.3.1). Catalysed by arginase: rocF (KHP_1390).
- L-Glutamate <=> Ammonia. L-Glutamate + NADP+ + H2O <=> 2-Oxoglutarate + Ammonia + NADPH + H+ (R00248, EC 1.4.1.4). Catalysed by glutamate dehydrogenase (NADP+): gdhA (KHP_0976).
- L-Glutamine => Ammonia. L-Glutamine + H2O <=> L-Glutamate + Ammonia (R00256, EC 6.3.5.5). Catalysed by carbamoyl-phosphate synthase large subunit: carB; carbamoyl-phosphate synthase small subunit: pyrAa.
- Urea => Ammonia + HCO3-. Urea + 2 H2O <=> HCO3- + 2 Ammonia (R13420, EC 3.5.1.5). Catalysed by urease subunit alpha: ureB (KHP_0075); urease subunit gamma/beta: ureA (KHP_0076).
- 2-Oxoglutarate => L-Glutamate. L-Aspartate + 2-Oxoglutarate <=> Oxaloacetate + L-Glutamate (R00355, EC 2.6.1.1). Catalysed by aspartate aminotransferase: aspB (KHP_0651).

Name of this pathway: Arginine biosynthesis - Helicobacter pylori 51
KEGG pathway hpd00220
Class: Metabolism > Amino acid metabolism
